# Cardiolipin Biosynthesis CL(i-13:0/i-13:0/i-18:0/i-17:0) (SMP0057433, PW058354)

Organism: Homo sapiens
Category: Disease

## Description
Cardiolipin (CL) is an important component of the inner mitochondrial membrane where it constitutes about 20% of the total lipid composition. It is essential for the optimal function of numerous enzymes that are involved in mitochondrial energy metabolism. (Wikipedia) Cardiolipin biosynthesis occurs mainly in the mitochondria, but there also exists an alternative synthesis route for CDP-diacylglycerol that takes place in the endoplasmic reticulum. This second route may supplement this pathway. All membrane-localized enzymes are coloured dark green in the image. First, dihydroxyacetone phosphate (or glycerone phosphate) from glycolysis is used by the cytosolic enzyme glycerol-3-phosphate dehydrogenase [NAD(+)] to synthesize sn-glycerol 3-phosphate. Second, the mitochondrial outer membrane enzyme glycerol-3-phosphate acyltransferase esterifies an acyl-group to the sn-1 position of sn-glycerol 3-phosphate to form 1-acyl-sn-glycerol 3-phosphate (lysophosphatidic acid or LPA). Third, the enzyme 1-acyl-sn-glycerol-3-phosphate acyltransferase converts LPA into phosphatidic acid (PA or 1,2-diacyl-sn-glycerol 3-phosphate) by esterifying an acyl-group to the sn-2 position of the glycerol backbone. PA is then transferred to the inner mitochondrial membrane to continue cardiolipin synthesis. Fourth, magnesium-dependent phosphatidate cytidylyltransferase catalyzes the conversion of PA into CDP-diacylglycerol. Fifth, CDP-diacylglycerol--glycerol-3-phosphate 3-phosphatidyltransferase synthesizes phosphatidylglycerophosphate (PGP). Sixth, phosphatidylglycerophosphatase and protein-tyrosine phosphatase dephosphorylates PGP to form phosphatidylglycerol (PG). Last, cardiolipin synthase catalyzes the synthesis of cardiolipin by transferring a phosphatidyl group from a second CDP-diacylglycerol to PG. It requires a divalent metal cation cofactor. Newly synthesized cardiolipins undergo remodeling, a process carried out by the enzyme tafazzin. A mutated tafazzin gene disrupts this post-synthetic remodeling and causes Barth syndrome (BTHS), an X-linked human disease (PMID: 16973164). BTHS patients seem to lack acyl specificity and consequently, many potential cardiolipin species can exist (PMID: 16226238).

## Reactions and transport
1. NADH + Dihydroxyacetone phosphate + Hydrogen Ion => NAD + Glycerol 3-phosphate; catalyst: Glycerol-3-phosphate dehydrogenase [NAD(+)], cytoplasmic (GPD1)
2. Isotridecanoyl-CoA + Glycerol 3-phosphate => Coenzyme A + LPA(i-13:0/0:0); catalyst: Glycerol-3-phosphate acyltransferase 1, mitochondrial (GPAM)
3. LPA(i-13:0/0:0) + Isotridecanoyl-CoA => Coenzyme A + PA(i-13:0/i-13:0); catalyst: 1-acyl-sn-glycerol-3-phosphate acyltransferase epsilon (AGPAT5)
4. Cytidine triphosphate + PA(i-13:0/i-13:0) => CDP-DG(i-13:0/i-13:0) + Pyrophosphate; catalyst: Phosphatidate cytidylyltransferase 2 (CDS2); EC 2.7.7.41
5. CDP-DG(i-13:0/i-13:0) + Glycerol 3-phosphate => Cytidine monophosphate + PGP(i-13:0/i-13:0); catalyst: CDP-diacylglycerol--glycerol-3-phosphate 3-phosphatidyltransferase, mitochondrial (PGS1); EC 2.7.8.5
6. Water + PGP(i-13:0/i-13:0) => Phosphate + PG(i-13:0/i-13:0); catalyst: Phosphatidylglycerophosphatase and protein-tyrosine phosphatase 1 (PTPMT1)
7. CDP-DG(i-18:0/i-17:0) + PG(i-13:0/i-13:0) => Cytidine monophosphate + CL(i-13:0/i-13:0/i-18:0/i-17:0); catalyst: Cardiolipin synthase (CRLS1)

## Linked pathways
Glycolysis via Dihydroxyacetone phosphate

## Proteins
Phosphatidate cytidylyltransferase 2 (CDS2, O95674); Cardiolipin synthase (CRLS1, Q9UJA2); CDP-diacylglycerol--glycerol-3-phosphate 3-phosphatidyltransferase, mitochondrial (PGS1, Q32NB8); Glycerol-3-phosphate acyltransferase 1, mitochondrial (GPAM, Q9HCL2); Glycerol-3-phosphate dehydrogenase [NAD(+)], cytoplasmic (GPD1, P21695); Phosphatidylglycerophosphatase and protein-tyrosine phosphatase 1 (PTPMT1, Q8WUK0); 1-acyl-sn-glycerol-3-phosphate acyltransferase epsilon (AGPAT5, Q9NUQ2)

## Metabolites
CDP-DG(i-13:0/i-13:0); CDP-DG(i-18:0/i-17:0); CL(i-13:0/i-13:0/i-18:0/i-17:0); Coenzyme A; Cytidine monophosphate; Cytidine triphosphate; Dihydroxyacetone phosphate; Glycerol 3-phosphate; Hydrogen Ion; Isotridecanoyl-CoA; LPA(i-13:0/0:0); NAD; NADH; PA(i-13:0/i-13:0); PG(i-13:0/i-13:0); PGP(i-13:0/i-13:0); Phosphate; Pyrophosphate; Water

## References
PMID 16678169, PMID 21173190, PMID 22409430, PMID 18238778, PMID 16460752, PMID 24549054, PMID 7772607, PMID 14702039, PMID 17974005